Colanic Acid Building Blocks Biosynthesis (SMP0443867)

Organism: Bacteroides xylanisolvens XB1A
Category: Metabolite Pathway / Metabolic
Propagated by homology from SMP0000967

Description
The colonic acid building blocks biosynthesis starts with a Beta-D-Glucose undergoing a transport reaction mediated by a glucose PTS permease. The permease phosphorylates the Beta-D-Glucose, producing a Beta-D-Glucose 6-phosphate. This compound can either change to an Alpha-D-Glucose 6-phosphate spontaneously or into a fructose 6-phosphate through a glucose-6-phosphate isomerase. The latter compound can also be present in E.coli through the interaction of D-fructose and a mannose PTS permease which phosphorylate the D-fructose. Fructose 6-phosphate interacts in a reversible reaction with mannose-6-phosphate isomerase in order to produce a Alpha-D-mannose 6-phosphate. This compound can also be present in E.coli through the interaction of Alpha-D-mannose and a mannose PTS permease which phosphorylates the alpha-D-mannose. Alpha-D-mannose 6-phosphate interacts in a reversible reaction with a phosphomannomutase to produce a alpha-D-mannose 1-phosphate. This compound in turn with a hydrogen ion and gtp undergoes a reaction with a mannose-1-phosphate guanylyltransferase, releasing a pyrophosphate and producing a guanosine diphosphate mannose. Guanosine diphosphate mannose interacts with gdp-mannose 4,6-dehydratase releasing a water, and gdp-4-dehydro-6-deoxy-D-mannose. This compound in turn with hydrogen ion and NADPH interact with GDP-L-fucose synthase releasing NADP and producing a GDP-L-fucose. The Alpha-D-Glucose 6-phosphate interacts in a reversible reaction with phosphoglucomutase-1 to produce a alpha-D-glucose 1-phosphate. This in turn with UTP and hydrogen ion interact with UTP--glucose-1-phosphate uridyleltransferase releasing a pyrophosphate and UDP-glucose. UDP-glucose can either interact with galactose-1-phosphate uridylyltransferase to produce a UDP-galactose or in turn with NAD and water interact with UDP-glucose 6-dehydrogenase releasing a NADH and a hydrogen ion and producing a UDP-glucuronate. GDP-L-fucose, UDP-glucose, UDP-galactose and UDP-glucuronate are sugars that need to be activated in the form of nucleotide sugar prior to their assembly into colanic acid, also known as M antigen. Colanic acid is an extracellular polysaccharide which has been linked to a cluster of 19 genes(wca).